2014_11_19_rxns_removed (marichards/methanococcus): Pantothenate and CoA biosynthesis
Organism: an organism or community that the file does not name
11 reactions and 9 genes.
The model file names no subsystems; reactions are grouped by the subsystem or pathway that their identifiers have in BiGG, VMH, KEGG or MetaCyc, so a group may be only a fragment of its pathway.

- ATP + PAN <=> ADP + 4-phosphopantothenate in the cytosol. ATP:pantothenate 4'-phosphotransferase (EC 2.7.1.33), encoded by mmp0398.
- CTP + L-Cysteine + 4-phosphopantothenate => CMP + PPi + R-4'-Phosphopantothenoyl-L-cysteine in the cytosol. phosphopantothenate-cysteine ligase (EC 6.3.2.5), encoded by mmp0204 or mmp1606.
- H + R-4'-Phosphopantothenoyl-L-cysteine => CO2 + Phosphopantetheine in the cytosol. N-[(R)-4'-Phosphopantothenoyl]-L-cysteine carboxy-lyase (EC 4.1.1.36), encoded by (mmp0204 or mmp1606) and (mmp0204 or mmp1606).
- ATP + Phosphopantetheine <=> PPi + Dephospho-CoA in the cytosol. ATP:pantetheine-4'-phosphate adenylyltransferase (EC 2.7.7.3), encoded by mmp1093.
- ATP + Dephospho-CoA => CoA + ADP in the cytosol. ATP:dephospho-CoA 3'-phosphotransferase (EC 2.7.1.24), encoded by mmp1071 or mmp1282.
- ATP + L-Cysteine + 4-phosphopantothenate => PPi + R-4'-Phosphopantothenoyl-L-cysteine + AMP in the cytosol. (R)-4'-Phosphopantothenate:L-cysteine ligase (EC 6.3.2.5), encoded by mmp0204 or mmp1606.
- H + NADPH + ALCTT <=> NADP + 2_3-Dihydroxy-isovalerate in the cytosol. 2,3-Dihydroxy-3-methylbutanoate:NADP+ oxidoreductase (isomerizing) (EC 1.1.1.86), encoded by mmp0654.
- 2_3-Dihydroxy-isovalerate => H2O + 3-Methyl-2-oxobutanoate in the cytosol. 2,3-Dihydroxy-3-methylbutanoate hydro-lyase (EC 4.2.1.9), encoded by mmp0318.
- H2O + 3-Methyl-2-oxobutanoate + 5-10-Methylenetetrahydrofolate => 2-Dehydropantoate + Tetrahydrofolate in the cytosol. 5,10-Methylenetetrahydrofolate:3-methyl-2-oxobutanoate (EC 2.1.2.11), no gene assigned.
- NADP + Pantoate <=> H + NADPH + 2-Dehydropantoate in the cytosol. (R)-Pantoate:NADP+ 2-oxidoreductase (EC 1.1.1.169), encoded by mmp0672 or mmp0654.
- CoA + apo-ACP => ACP + Adenosine_3-5-bisphosphate in the cytosol. CoA:apo-[acyl-carrier-protein] pantetheinephosphotransferase (EC 2.7.8.7), no gene assigned.

Genes: mmp1071, mmp1282, mmp0204, mmp1606, mmp0318, mmp0398, mmp0654, mmp1093, mmp0672